One subsystem of GCA_000165735.1 (dienerlab/2026_strain_course), a genome-scale metabolic model of an organism or community that the file does not name: 3 reactions and 1 gene.

- H+ + NADH + Maleylacetate → NAD + 3-Oxoadipate in the cytosol. 3-oxoadipate:NAD+ oxidoreductase (EC 1.3.1.32), encoded by GL538212_1_34. KEGG R02988; MetaNetX MNXR107871.
- H+ + NADPH + Maleylacetate → NADP + 3-Oxoadipate in the cytosol. 3-oxoadipate:NADP+ oxidoreductase (EC 1.3.1.32), encoded by GL538212_1_34. KEGG R02989; MetaNetX MNXR107872.
- H+ + NADH + 5-Methylmaleylacetate → NAD + 2-Methyl-3-oxoadipate in the cytosol. maleylacetate reductase (EC 1.3.1.32), encoded by GL538212_1_34.

Subsystem: 4-sulfocatechol degradation